# Metabolic pathways - Pragia fontium (part 4 of 8)
KEGG pathway pfq01100
Organism: Pragia fontium (Prokaryotes > Bacteria > Enterobacteria > Pragia)
Genes are placed on KEGG's reference pathway by orthology. The organism may not use every step.

Leucine biosynthesis, 2-oxoisovalerate => 2-oxoisocaproate (module M00432, complete in this genome):
Step 3: (2R,3S)-3-Isopropylmalate <=> 4-Methyl-2-oxopentanoate. (2R,3S)-3-Isopropylmalate + NAD+ <=> (2S)-2-Isopropyl-3-oxosuccinate + NADH + H+ (R04426, EC 1.1.1.85). Catalysed by 3-isopropylmalate dehydrogenase: QQ39_04400. Then: 4-Methyl-2-oxopentanoate + CO2 <=> (2S)-2-Isopropyl-3-oxosuccinate (R01652). Non-enzymatic.

Fatty acid biosynthesis, initiation (module M00082, complete in this genome):
Step 1: Acetyl-CoA <=> Malonyl-CoA. ATP + Acetyl-CoA + HCO3- <=> ADP + Orthophosphate + Malonyl-CoA (R00742, EC 6.4.1.2). Catalysed by acetyl-CoA carboxylase, biotin carboxylase subunit: QQ39_15530; acetyl-CoA carboxylase carboxyl transferase subunit alpha: QQ39_13955; acetyl-CoA carboxylase carboxyl transferase subunit beta: QQ39_12230; acetyl-CoA carboxylase biotin carboxyl carrier protein: QQ39_15525.
Step 2: Malonyl-CoA <=> Malonyl-[acyl-carrier protein]. Malonyl-CoA + Acyl-carrier protein <=> CoA + Malonyl-[acyl-carrier protein] (R01626, EC 2.3.1.39). Catalysed by [acyl-carrier-protein] S-malonyltransferase: QQ39_09030.
Step 3: From the substrate of step 1: Acetyl-CoA <=> Acetyl-[acyl-carrier protein]. Reaction R01624. No gene is listed for this step.
Step 4: Acetyl-[acyl-carrier protein] + Malonyl-[acyl-carrier protein] <=> Acetoacetyl-[acp]. Reaction R04355 (QQ39_00260, QQ39_05680, QQ39_05945, QQ39_00245, QQ39_09045), as in step 1 of module M00083.
- Alternative to steps 3-4: Acetyl-CoA + Malonyl-[acyl-carrier protein] <=> Acetoacetyl-[acp]. Acetyl-CoA + Malonyl-[acyl-carrier protein] <=> Acetoacetyl-[acp] + CoA + CO2 (R10707, EC 2.3.1.180). Catalysed by 3-oxoacyl-[acyl-carrier-protein] synthase III: QQ39_09025, QQ39_11685.

Pyruvate oxidation, pyruvate => acetyl-CoA (module M00307, complete in this genome):
Step 1: Pyruvate + Thiamin diphosphate => 2-(alpha-Hydroxyethyl)thiamine diphosphate. Pyruvate + Thiamin diphosphate <=> 2-(alpha-Hydroxyethyl)thiamine diphosphate + CO2 (R00014, EC 1.2.4.1, 2.2.1.6). Catalysed by pyruvate dehydrogenase E1 component: aceE (QQ39_04590); acetolactate synthase I/II/III large subunit: QQ39_00810, QQ39_04420, QQ39_09850, QQ39_17810; acetolactate synthase I/III small subunit: ilvH, QQ39_09855; acetolactate synthase II small subunit: ilvM.
Step 2: 2-(alpha-Hydroxyethyl)thiamine diphosphate + Enzyme N6-(lipoyl)lysine <=> [Dihydrolipoyllysine-residue acetyltransferase] S-acetyldihydrolipoyllysine + Thiamin diphosphate (R03270, EC 1.2.4.1). Catalysed by pyruvate dehydrogenase E1 component: aceE.
Step 3: [Dihydrolipoyllysine-residue acetyltransferase] S-acetyldihydrolipoyllysine => Acetyl-CoA + Enzyme N6-(dihydrolipoyl)lysine. Acetyl-CoA + Enzyme N6-(dihydrolipoyl)lysine <=> CoA + [Dihydrolipoyllysine-residue acetyltransferase] S-acetyldihydrolipoyllysine (R02569, EC 2.3.1.12). Catalysed by pyruvate dehydrogenase E2 component (dihydrolipoyllysine-residue acetyltransferase): aceF (QQ39_04595).
- Alternative to steps 1-3: Pyruvate <=> Acetyl-CoA. Pyruvate + CoA + NAD+ <=> Acetyl-CoA + CO2 + NADH + H+ (R00209, EC 1.2.1.104). Catalysed by pyruvate dehydrogenase E1 component: aceE; dihydrolipoyl dehydrogenase: QQ39_04600, QQ39_16700; pyruvate dehydrogenase E2 component (dihydrolipoyllysine-residue acetyltransferase): aceF. Alternatively: 2 Reduced ferredoxin + Acetyl-CoA + CO2 + 2 H+ <=> 2 Oxidized ferredoxin + Pyruvate + CoA (R01196, EC 1.2.7.1). Catalysed by pyruvate-ferredoxin/flavodoxin oxidoreductase: QQ39_08560. Alternatively: Pyruvate + CoA + Oxidized flavodoxin <=> Acetyl-CoA + CO2 + Reduced flavodoxin (R10866, EC 1.2.8.1). Catalysed by pyruvate-ferredoxin/flavodoxin oxidoreductase: QQ39_08560.
Step 4: Enzyme N6-(dihydrolipoyl)lysine <=> Enzyme N6-(lipoyl)lysine. Reaction R07618 (QQ39_04600, QQ39_16700), as in step 6 of module M00009.

Glycogen biosynthesis, glucose-1P => glycogen/starch (module M00854, complete in this genome):
Step 1: D-Glucose 1-phosphate <=> UDP-glucose. UTP + D-Glucose 1-phosphate <=> Diphosphate + UDP-glucose (R00289, EC 2.7.7.9). Catalysed by UTP--glucose-1-phosphate uridylyltransferase: QQ39_11180.
Step 2: UDP-glucose <=> Amylose. Reaction R00292. No gene is listed for this step.
Step 3: From the substrate of step 1: D-Glucose 1-phosphate <=> ADP-glucose. ATP + D-Glucose 1-phosphate <=> Diphosphate + ADP-glucose (R00948, EC 2.7.7.27). Catalysed by glucose-1-phosphate adenylyltransferase: glgC (QQ39_07665).
Step 4: ADP-glucose <=> Amylose. ADP-glucose + Amylose <=> ADP + Amylose (R02421, EC 2.4.1.21). Catalysed by starch synthase: glgA (QQ39_07660).
Step 5: Amylose <=> Starch (R02110, EC 2.4.1.18). Catalysed by 1,4-alpha-glucan branching enzyme: QQ39_07675.

Lipoic acid biosynthesis, plants and bacteria, octanoyl-ACP => dihydrolipoyl-E2/H (module M00881, complete in this genome):
Step 1: Octanoyl-[acp] <=> [Lipoyl-carrier protein E2]-N6-octanoyl-L-lysine. Octanoyl-[acp] + Lipoyl-carrier protein E2 <=> [Lipoyl-carrier protein E2]-N6-octanoyl-L-lysine + Acyl-carrier protein (R12427, EC 2.3.1.181). Catalysed by lipoyl(octanoyl) transferase: QQ39_06970.
Step 2: [Lipoyl-carrier protein E2]-N6-octanoyl-L-lysine <=> Enzyme N6-(dihydrolipoyl)lysine. [Lipoyl-carrier protein E2]-N6-octanoyl-L-lysine + [Fe-S] cluster scaffold protein carrying a [4Fe-4S]2+ cluster + 2 S-Adenosyl-L-methionine + 2 Reduced [2Fe-2S] ferredoxin + 8 H+ <=> Enzyme N6-(dihydrolipoyl)lysine + [Fe-S] cluster scaffold protein + 2 Hydrogen sulfide + 4 Fe2+ + 2 L-Methionine + 2 5'-Deoxyadenosine + 2 Oxidized [2Fe-2S] ferredoxin (R12423, EC 2.8.1.8). Catalysed by lipoyl synthase: QQ39_06965.
Step 3: From the substrate of step 1: Octanoyl-[acp] <=> [Glycine cleavage system H]-N6-octanoyl-L-lysine. Octanoyl-[acp] + Glycine cleavage system H <=> [Glycine cleavage system H]-N6-octanoyl-L-lysine + Acyl-carrier protein (R12428, EC 2.3.1.181). Catalysed by lipoyl(octanoyl) transferase: QQ39_06970.
Step 4: [Glycine cleavage system H]-N6-octanoyl-L-lysine <=> Dihydrolipoylprotein. [Glycine cleavage system H]-N6-octanoyl-L-lysine + [Fe-S] cluster scaffold protein carrying a [4Fe-4S]2+ cluster + 2 S-Adenosyl-L-methionine + 2 Reduced [2Fe-2S] ferredoxin + 8 H+ <=> Dihydrolipoylprotein + [Fe-S] cluster scaffold protein + 2 Hydrogen sulfide + 4 Fe2+ + 2 L-Methionine + 2 5'-Deoxyadenosine + 2 Oxidized [2Fe-2S] ferredoxin (R12424, EC 2.8.1.8). Catalysed by lipoyl synthase: QQ39_06965.

Thiamine salvage pathway, HMP/HET => TMP (module M00899, complete in this genome):
Step 1: 5-(2-Hydroxyethyl)-4-methylthiazole <=> 4-Methyl-5-(2-phosphooxyethyl)thiazole. ATP + 5-(2-Hydroxyethyl)-4-methylthiazole <=> ADP + 4-Methyl-5-(2-phosphooxyethyl)thiazole (R04448, EC 2.7.1.50). Catalysed by hydroxyethylthiazole kinase: QQ39_13380.
Step 2: New starting compound: 4-Amino-5-hydroxymethyl-2-methylpyrimidine <=> 4-Amino-2-methyl-5-(phosphooxymethyl)pyrimidine. ATP + 4-Amino-5-hydroxymethyl-2-methylpyrimidine <=> ADP + 4-Amino-2-methyl-5-(phosphooxymethyl)pyrimidine (R03471, EC 2.7.1.49). Catalysed by hydroxymethylpyrimidine/phosphomethylpyrimidine kinase: QQ39_13375.
Step 3: 4-Amino-2-methyl-5-(phosphooxymethyl)pyrimidine <=> 4-Amino-5-hydroxymethyl-2-methylpyrimidine diphosphate. Reaction R04509 (QQ39_13375), as in step 7 of module M00127.
Step 4: 4-Amino-5-hydroxymethyl-2-methylpyrimidine diphosphate + 4-Methyl-5-(2-phosphooxyethyl)thiazole <=> Thiamin monophosphate. 4-Amino-5-hydroxymethyl-2-methylpyrimidine diphosphate + 4-Methyl-5-(2-phosphooxyethyl)thiazole <=> Diphosphate + Thiamin monophosphate (R03223, EC 2.5.1.3). Catalysed by thiamine-phosphate pyrophosphorylase: QQ39_15880.

dTDP-D-Fuc4NAc biosynthesis, Glc-1P => dTDP-D-Fuc4NAc (module M01025, complete in this genome):
Step 1: D-Glucose 1-phosphate <=> dTDP-glucose. dTTP + D-Glucose 1-phosphate <=> Diphosphate + dTDP-glucose (R02328, EC 2.7.7.24). Catalysed by glucose-1-phosphate thymidylyltransferase: QQ39_17710.
Step 2: dTDP-glucose <=> dTDP-4-oxo-6-deoxy-D-glucose. dTDP-glucose <=> dTDP-4-oxo-6-deoxy-D-glucose + H2O (R06513, EC 4.2.1.46). Catalysed by dTDP-glucose 4,6-dehydratase: QQ39_17715.
Step 3: dTDP-4-oxo-6-deoxy-D-glucose <=> dTDP-4-amino-4,6-dideoxy-D-galactose. dTDP-4-amino-4,6-dideoxy-D-galactose + 2-Oxoglutarate <=> dTDP-4-oxo-6-deoxy-D-glucose + L-Glutamate (R04438, EC 2.6.1.59). Catalysed by dTDP-4-amino-4,6-dideoxygalactose transaminase: QQ39_17700.
Step 4: dTDP-4-amino-4,6-dideoxy-D-galactose <=> dTDP-4-acetamido-4,6-dideoxy-alpha-D-galactose. Acetyl-CoA + dTDP-4-amino-4,6-dideoxy-D-galactose <=> CoA + dTDP-4-acetamido-4,6-dideoxy-alpha-D-galactose (R10142, EC 2.3.1.210). Catalysed by dTDP-4-amino-4,6-dideoxy-D-galactose acyltransferase: QQ39_17705.

Serine biosynthesis, glycerate-3P => serine (module M00020, complete in this genome):
Step 1: 3-Phospho-D-glycerate <=> 3-Phosphonooxypyruvate. 3-Phospho-D-glycerate + NAD+ <=> 3-Phosphonooxypyruvate + NADH + H+ (R01513, EC 1.1.1.95). Catalysed by D-3-phosphoglycerate dehydrogenase / 2-oxoglutarate reductase: QQ39_03185.
Step 2: 3-Phosphonooxypyruvate <=> O-Phospho-L-serine. O-Phospho-L-serine + 2-Oxoglutarate <=> 3-Phosphonooxypyruvate + L-Glutamate (R04173, EC 2.6.1.52). Catalysed by phosphoserine aminotransferase: QQ39_11430.
Step 3: O-Phospho-L-serine <=> L-Serine. O-Phospho-L-serine + H2O <=> L-Serine + Orthophosphate (R00582, EC 3.1.3.3). Catalysed by phosphoserine phosphatase: serB (QQ39_03850).

Phenylalanine biosynthesis, chorismate => phenylpyruvate => phenylalanine (module M00024, complete in this genome):
Step 1: Chorismate <=> Prephenate (R01715, EC 5.4.99.5). Catalysed by chorismate mutase / prephenate dehydratase: pheA (QQ39_13390); chorismate mutase / prephenate dehydrogenase: tyrA (QQ39_13510).
Step 2: Prephenate <=> Phenylpyruvate. Prephenate <=> Phenylpyruvate + H2O + CO2 (R01373, EC 4.2.1.51, 4.2.1.91). Catalysed by cyclohexadienyl dehydratase: QQ39_13805; chorismate mutase / prephenate dehydratase: pheA.
Step 3: Phenylpyruvate <=> L-Phenylalanine. L-Phenylalanine + 2-Oxoglutarate <=> Phenylpyruvate + L-Glutamate (R00694, EC 2.6.1.1, 2.6.1.57, 2.6.1.9). Catalysed by aspartate aminotransferase: QQ39_11335; histidinol-phosphate aminotransferase: QQ39_10840, QQ39_12840; aromatic-amino-acid transaminase: QQ39_10650.

Tyrosine biosynthesis, chorismate => HPP => tyrosine (module M00025, complete in this genome):
Step 1: Chorismate <=> Prephenate. Reaction R01715 (pheA, tyrA), as in step 1 of module M00024.
Step 2: Prephenate <=> 3-(4-Hydroxyphenyl)pyruvate. Prephenate + NAD+ <=> 3-(4-Hydroxyphenyl)pyruvate + CO2 + NADH + H+ (R01728, EC 1.3.1.12). Catalysed by chorismate mutase / prephenate dehydrogenase: tyrA.
Step 3: 3-(4-Hydroxyphenyl)pyruvate <=> L-Tyrosine. L-Tyrosine + 2-Oxoglutarate <=> 3-(4-Hydroxyphenyl)pyruvate + L-Glutamate (R00734, EC 2.6.1.1, 2.6.1.57, 2.6.1.9). Catalysed by aspartate aminotransferase: QQ39_11335; histidinol-phosphate aminotransferase: QQ39_10840, QQ39_12840; aromatic-amino-acid transaminase: QQ39_10650.

Proline biosynthesis, glutamate => proline (module M00015, complete in this genome):
Step 1: L-Glutamate <=> L-Glutamyl 5-phosphate. ATP + L-Glutamate <=> ADP + L-Glutamyl 5-phosphate (R00239, EC 2.7.2.11). Catalysed by glutamate 5-kinase: QQ39_12510.
Step 2: L-Glutamyl 5-phosphate <=> L-Glutamate 5-semialdehyde. L-Glutamate 5-semialdehyde + Orthophosphate + NADP+ <=> L-Glutamyl 5-phosphate + NADPH + H+ (R03313, EC 1.2.1.41). Catalysed by glutamate-5-semialdehyde dehydrogenase: QQ39_12505.
Step 3: L-Glutamate 5-semialdehyde <=> (S)-1-Pyrroline-5-carboxylate. L-Glutamate 5-semialdehyde <=> (S)-1-Pyrroline-5-carboxylate + H2O (R03314). Non-enzymatic.
Step 4: (S)-1-Pyrroline-5-carboxylate <=> L-Proline. L-Proline + NADP+ <=> (S)-1-Pyrroline-5-carboxylate + NADPH + H+ (R01251, EC 1.5.1.2). Catalysed by pyrroline-5-carboxylate reductase: QQ39_03050.

Phosphatidylethanolamine (PE) biosynthesis, PA => PS => PE (module M00093, complete in this genome):
Step 1: Phosphatidate <=> CDP-diacylglycerol. CTP + Phosphatidate <=> Diphosphate + CDP-diacylglycerol (R01799, EC 2.7.7.41). Catalysed by phosphatidate cytidylyltransferase: QQ39_06935, cdsA (QQ39_14005).
Step 2: CDP-diacylglycerol <=> Phosphatidylserine. CDP-diacylglycerol + L-Serine <=> CMP + Phosphatidylserine (R01800, EC 2.7.8.8). Catalysed by CDP-diacylglycerol---serine O-phosphatidyltransferase: pssA (QQ39_13800).
Step 3: Phosphatidylserine <=> Phosphatidylethanolamine. Phosphatidylserine <=> Phosphatidylethanolamine + CO2 (R02055, EC 4.1.1.65). Catalysed by phosphatidylserine decarboxylase: QQ39_02015.

Arginine biosynthesis, ornithine => arginine (module M00844, complete in this genome):
Step 1: Carbamoyl phosphate + L-Ornithine <=> L-Citrulline. Carbamoyl phosphate + L-Ornithine <=> Orthophosphate + L-Citrulline (R01398, EC 2.1.3.3). Catalysed by ornithine carbamoyltransferase: QQ39_03610.
Step 2: L-Citrulline + L-Aspartate <=> N-(L-Arginino)succinate. ATP + L-Citrulline + L-Aspartate <=> AMP + Diphosphate + N-(L-Arginino)succinate (R01954, EC 6.3.4.5). Catalysed by argininosuccinate synthase: QQ39_16720.
Step 3: N-(L-Arginino)succinate <=> L-Arginine + Fumarate. N-(L-Arginino)succinate <=> Fumarate + L-Arginine (R01086, EC 4.3.2.1). Catalysed by argininosuccinate lyase: QQ39_16715.

Cysteine biosynthesis, serine => cysteine (module M00021, complete in this genome):
Step 1: L-Serine <=> O-Acetyl-L-serine. L-Serine + Acetyl-CoA <=> O-Acetyl-L-serine + CoA (R00586, EC 2.3.1.30). Catalysed by serine O-acetyltransferase: cysE (QQ39_16975).
Step 2: O-Acetyl-L-serine + Hydrogen sulfide <=> L-Cysteine. O-Acetyl-L-serine + Hydrogen sulfide <=> L-Cysteine + Acetate (R00897, EC 2.5.1.47). Catalysed by cysteine synthase: QQ39_05955, QQ39_13060.

Glutathione biosynthesis, glutamate => glutathione (module M00118, complete in this genome):
Step 1: L-Glutamate <=> gamma-L-Glutamyl-L-cysteine. ATP + L-Glutamate + L-Cysteine <=> ADP + Orthophosphate + gamma-L-Glutamyl-L-cysteine (R00894, EC 6.3.2.2). Catalysed by glutamate---cysteine ligase: QQ39_12910.
Step 2: gamma-L-Glutamyl-L-cysteine <=> Glutathione. ATP + gamma-L-Glutamyl-L-cysteine + Glycine <=> ADP + Orthophosphate + Glutathione (R00497, EC 6.3.2.3). Catalysed by glutathione synthase: QQ39_03080.

Phosphate acetyltransferase-acetate kinase pathway, acetyl-CoA => acetate (module M00579, complete in this genome):
Step 1: Acetyl-CoA <=> Acetyl phosphate. Acetyl-CoA + Orthophosphate <=> CoA + Acetyl phosphate (R00230, EC 2.3.1.8). Catalysed by phosphate acetyltransferase: QQ39_12185; putative phosphotransacetylase: QQ39_10960.
Step 2: Acetyl phosphate <=> Acetate. ATP + Acetate <=> ADP + Acetyl phosphate (R00315, EC 2.7.2.1). Catalysed by acetate kinase: QQ39_12180.

Glycogen degradation, glycogen => glucose-6P (module M00855, complete in this genome):
Step 1: Starch <=> D-Glucose 1-phosphate. Starch + Orthophosphate <=> Amylose + D-Glucose 1-phosphate (R02111, EC 2.4.1.1). Catalysed by glycogen phosphorylase: QQ39_07655; 4-alpha-glucanotransferase: malQ (QQ39_07650); glycogen debranching enzyme: QQ39_07670.
Step 2: D-Glucose 1-phosphate <=> D-Glucose 6-phosphate (R08639, EC 5.4.2.2). Catalysed by phosphoglucomutase: QQ39_07205.

Proline degradation, proline => glutamate (module M00970, complete in this genome):
Step 1: L-Proline <=> (S)-1-Pyrroline-5-carboxylate. L-Proline + Quinone <=> (S)-1-Pyrroline-5-carboxylate + Hydroquinone (R01253, EC 1.5.5.2). Catalysed by RHH-type transcriptional regulator, proline utilization regulon repressor / proline dehydrogenase / delta 1-pyrroline-5-carboxylate dehydrogenase: putA (QQ39_07630).
Step 2: (S)-1-Pyrroline-5-carboxylate <=> L-Glutamate 5-semialdehyde. L-Glutamate 5-semialdehyde <=> (S)-1-Pyrroline-5-carboxylate + H2O (R03314). Non-enzymatic.
Step 3: L-Glutamate 5-semialdehyde <=> L-Glutamate. L-Glutamate 5-semialdehyde + NADP+ + H2O <=> L-Glutamate + NADPH + H+ (R13148, EC 1.2.1.88). Catalysed by RHH-type transcriptional regulator, proline utilization regulon repressor / proline dehydrogenase / delta 1-pyrroline-5-carboxylate dehydrogenase: putA.

UDP-ManNAcA biosynthesis, UDP-GlcNAc => UDP-ManNAcA (module M01014, complete in this genome):
Step 1: UDP-N-acetyl-alpha-D-glucosamine <=> UDP-N-acetyl-D-mannosamine (R00420, EC 5.1.3.14). Catalysed by UDP-N-acetylglucosamine 2-epimerase (non-hydrolysing): QQ39_17725.
Step 2: UDP-N-acetyl-D-mannosamine <=> UDP-N-acetyl-D-mannosaminouronate. UDP-N-acetyl-D-mannosamine + 2 NAD+ + H2O <=> UDP-N-acetyl-D-mannosaminouronate + 2 NADH + 2 H+ (R03317, EC 1.1.1.336). Catalysed by UDP-N-acetyl-D-mannosaminuronic acid dehydrogenase: wecC (QQ39_17720).

Reductive citrate cycle (Arnon-Buchanan cycle) (module M00173, partly present):
Step 1: Acetyl-CoA <=> Pyruvate. Reaction R01196 (QQ39_08560), as in the alternative to steps 1-3 of module M00307. Alternatively: Reaction R10866 (QQ39_08560), as in the alternative to steps 1-3 of module M00307.
Step 2: Pyruvate <=> Phosphoenolpyruvate. ATP + Pyruvate + H2O <=> AMP + Phosphoenolpyruvate + Orthophosphate (R00199, EC 2.7.9.2). Catalysed by pyruvate, water dikinase: QQ39_08525.
Step 3: Phosphoenolpyruvate <=> Oxaloacetate. Orthophosphate + Oxaloacetate <=> H2O + Phosphoenolpyruvate + CO2 (R00345, EC 4.1.1.31). Catalysed by phosphoenolpyruvate carboxylase: QQ39_16740.
Step 4: Oxaloacetate <=> (S)-Malate. Reaction R00342 (QQ39_02305), as in step 10 of module M00009.
Step 5: (S)-Malate <=> Fumarate. Reaction R01082 (QQ39_17110, fumC), as in step 9 of module M00009.
Step 6: Fumarate <=> Succinate. Reaction R02164 (QQ39_01995, QQ39_16080, QQ39_01990, QQ39_16085, QQ39_01985, QQ39_16090, QQ39_01980, QQ39_16095), as in step 8 of module M00009.
Step 7: Succinate <=> Succinyl-CoA. Reaction R00405 (QQ39_07340, sucC), as in step 7 of module M00009.
Step 8: Succinyl-CoA <=> 2-Oxoglutarate. Reaction R01197. No gene is listed for this step.
Step 9: 2-Oxoglutarate <=> Isocitrate. Reaction R00267 (QQ39_07940), as in step 3 of module M00009.
Step 10: Isocitrate <=> cis-Aconitate. Reaction R01900 (QQ39_14540, QQ39_04625), as in step 2 of module M00009.
Step 11: cis-Aconitate <=> Citrate. Reaction R01325 (QQ39_14540, QQ39_04625), as in step 2 of module M00009.
Step 12: Citrate <=> (3S)-Citryl-CoA. Reaction R01322. No gene is listed for this step.
Step 13: (3S)-Citryl-CoA <=> Oxaloacetate + Acetyl-CoA. Reaction R00354. No gene is listed for this step.

Glycolysis (Embden-Meyerhof pathway), glucose => pyruvate (module M00001, partly present):
Step 1: alpha-D-Glucose <=> alpha-D-Glucose 6-phosphate. Reaction R01786 or R02189 or R09085. No gene is listed for this step.
Step 2: alpha-D-Glucose 6-phosphate <=> D-Fructose 6-phosphate. Reaction R13199 (pgi), as in step 9 of module M00004.
Step 3: D-Fructose 6-phosphate <=> D-Fructose 1,6-bisphosphate. ATP + D-Fructose 6-phosphate <=> ADP + D-Fructose 1,6-bisphosphate (R00756, EC 2.7.1.11). Catalysed by 6-phosphofructokinase 1: QQ39_16945.
Step 4: D-Fructose 1,6-bisphosphate <=> Glycerone phosphate + D-Glyceraldehyde 3-phosphate. Reaction R01068 (QQ39_03140), as in step 7 of module M00003.
Step 5: Glycerone phosphate <=> D-Glyceraldehyde 3-phosphate. Reaction R01015 (QQ39_16940), as in step 6 of module M00003.
Step 6: D-Glyceraldehyde 3-phosphate <=> 3-Phospho-D-glyceroyl phosphate. Reaction R01061 (QQ39_11260), as in step 5 of module M00003.
Step 7: 3-Phospho-D-glyceroyl phosphate <=> 3-Phospho-D-glycerate. Reaction R01512 (QQ39_03135), as in step 4 of module M00003.
Step 8: 3-Phospho-D-glycerate <=> 2-Phospho-D-glycerate. Reaction R01518 (gpmA, QQ39_16995, QQ39_03895), as in step 3 of module M00003.
Step 9: 2-Phospho-D-glycerate <=> Phosphoenolpyruvate. Reaction R00658 (eno), as in step 2 of module M00003.
Step 10: Phosphoenolpyruvate <=> Pyruvate. ATP + Pyruvate <=> ADP + Phosphoenolpyruvate (R00200, EC 2.7.1.40). Catalysed by pyruvate kinase: QQ39_09375, QQ39_09970.

Heme biosynthesis, plants and bacteria, glutamate => heme (module M00121, partly present):
Step 1: L-Glutamate <=> L-Glutamyl-tRNA(Glu). tRNA(Glu) + L-Glutamate + ATP <=> L-Glutamyl-tRNA(Glu) + Diphosphate + AMP (R05578, EC 6.1.1.17). Catalysed by glutamyl-tRNA synthetase: gltX (QQ39_12960).
Step 2: L-Glutamyl-tRNA(Glu) <=> (S)-4-Amino-5-oxopentanoate. L-Glutamyl-tRNA(Glu) + NADPH + H+ <=> (S)-4-Amino-5-oxopentanoate + tRNA(Glu) + NADP+ (R04109, EC 1.2.1.70). Catalysed by glutamyl-tRNA reductase: hemA (QQ39_10335).
Step 3: (S)-4-Amino-5-oxopentanoate <=> 5-Aminolevulinate. 5-Aminolevulinate <=> (S)-4-Amino-5-oxopentanoate (R02272, EC 5.4.3.8). Catalysed by glutamate-1-semialdehyde 2,1-aminomutase: QQ39_04640.
Step 4: 5-Aminolevulinate <=> Porphobilinogen. Reaction R00036. No gene is listed for this step.
Step 5: Porphobilinogen <=> Hydroxymethylbilane. 4 Porphobilinogen + H2O <=> Hydroxymethylbilane + 4 Ammonia (R00084, EC 2.5.1.61). Catalysed by hydroxymethylbilane synthase: hemC (QQ39_17630).
Step 6: Hydroxymethylbilane <=> Uroporphyrinogen III. Hydroxymethylbilane <=> Uroporphyrinogen III + H2O (R03165, EC 4.2.1.75). Catalysed by uroporphyrinogen-III synthase: hemD (QQ39_17635).
Step 7: Uroporphyrinogen III <=> Coproporphyrinogen III. Uroporphyrinogen III <=> Coproporphyrinogen III + 4 CO2 (R03197, EC 4.1.1.37). Catalysed by uroporphyrinogen decarboxylase: hemE (QQ39_15860).
Step 8: Coproporphyrinogen III <=> Protoporphyrinogen IX. Coproporphyrinogen III + 2 S-Adenosyl-L-methionine <=> Protoporphyrinogen IX + 2 CO2 + 2 L-Methionine + 2 5'-Deoxyadenosine (R06895, EC 1.3.98.3). Catalysed by oxygen-independent coproporphyrinogen III oxidase: QQ39_00670.
Step 9: Protoporphyrinogen IX <=> Protoporphyrin. Protoporphyrinogen IX + 3 Quinone <=> Protoporphyrin + 3 Hydroquinone (R09489, EC 1.3.5.3). Catalysed by menaquinone-dependent protoporphyrinogen oxidase: QQ39_17505.
Step 10: Protoporphyrin <=> Heme. Protoporphyrin + Fe2+ <=> Heme + 2 H+ (R00310, EC 4.98.1.1). Catalysed by protoporphyrin/coproporphyrin ferrochelatase: QQ39_06135.

Cobalamin biosynthesis, cobyrinate a,c-diamide => cobalamin (module M00122, partly present):
Step 1: Cob(II)yrinate a,c diamide <=> Adenosyl cobyrinate a,c diamide. 2 ATP + 2 Cob(II)yrinate a,c diamide + [Reduced NADPH---hemoprotein reductase] <=> 2 Triphosphate + 2 Adenosyl cobyrinate a,c diamide + [Oxidized NADPH---hemoprotein reductase] (R12184, EC 2.5.1.17). Catalysed by cob(I)alamin adenosyltransferase: QQ39_10655.
Step 2: Adenosyl cobyrinate a,c diamide <=> Adenosyl cobyrinate hexaamide. Adenosyl cobyrinate a,c diamide + 4 L-Glutamine + 4 ATP + 4 H2O <=> Adenosyl cobyrinate hexaamide + 4 L-Glutamate + 4 Orthophosphate + 4 ADP (R05225, EC 6.3.5.10). Catalysed by adenosylcobyric acid synthase: QQ39_10695.
Step 3: Adenosyl cobyrinate hexaamide <=> Adenosyl cobinamide. Reaction R07302. No gene is listed for this step.
Step 4: Adenosyl cobinamide <=> Adenosyl cobinamide phosphate. Adenosyl cobinamide + ATP <=> Adenosyl cobinamide phosphate + ADP (R05221, EC 2.7.1.156). Catalysed by adenosylcobinamide kinase / adenosylcobinamide-phosphate guanylyltransferase: cobU (QQ39_10690). Alternatively: Adenosyl cobinamide + GTP <=> Adenosyl cobinamide phosphate + GDP (R06558, EC 2.7.1.156). Catalysed by adenosylcobinamide kinase / adenosylcobinamide-phosphate guanylyltransferase: cobU.
Step 5: Adenosyl cobinamide phosphate <=> Adenosine-GDP-cobinamide. Adenosyl cobinamide phosphate + GTP <=> Adenosine-GDP-cobinamide + Diphosphate (R05222, EC 2.7.7.62). Catalysed by adenosylcobinamide kinase / adenosylcobinamide-phosphate guanylyltransferase: cobU.
Step 6: New starting compound: Dimethylbenzimidazole <=> N1-(5-Phospho-alpha-D-ribosyl)-5,6-dimethylbenzimidazole. Nicotinate D-ribonucleotide + Dimethylbenzimidazole <=> Nicotinate + N1-(5-Phospho-alpha-D-ribosyl)-5,6-dimethylbenzimidazole + H+ (R04148, EC 2.4.2.21). Catalysed by nicotinate-nucleotide--dimethylbenzimidazole phosphoribosyltransferase: cobT (QQ39_10675).
Step 7: N1-(5-Phospho-alpha-D-ribosyl)-5,6-dimethylbenzimidazole <=> alpha-Ribazole. N1-(5-Phospho-alpha-D-ribosyl)-5,6-dimethylbenzimidazole + H2O <=> alpha-Ribazole + Orthophosphate (R04594, EC 3.1.3.73). Catalysed by alpha-ribazole phosphatase: QQ39_10680.
Step 8: Adenosine-GDP-cobinamide + alpha-Ribazole <=> Cobamide coenzyme. Cobamide coenzyme + GMP <=> Adenosine-GDP-cobinamide + alpha-Ribazole (R05223, EC 2.7.8.26). Catalysed by adenosylcobinamide-GDP ribazoletransferase: cobS (QQ39_10685).

C5 isoprenoid biosynthesis, non-mevalonate pathway (module M00096, partly present):
Step 1: D-Glyceraldehyde 3-phosphate + Pyruvate <=> 1-Deoxy-D-xylulose 5-phosphate. Pyruvate + D-Glyceraldehyde 3-phosphate <=> 1-Deoxy-D-xylulose 5-phosphate + CO2 (R05636, EC 2.2.1.7). Catalysed by 1-deoxy-D-xylulose-5-phosphate synthase: QQ39_12345.
Step 2: 1-Deoxy-D-xylulose 5-phosphate <=> 2-C-Methyl-D-erythritol 4-phosphate. 2-C-Methyl-D-erythritol 4-phosphate + NADP+ <=> 1-Deoxy-D-xylulose 5-phosphate + NADPH + H+ (R05688, EC 1.1.1.267). Catalysed by 1-deoxy-D-xylulose-5-phosphate reductoisomerase: QQ39_14015.
Step 3: 2-C-Methyl-D-erythritol 4-phosphate <=> 4-(Cytidine 5'-diphospho)-2-C-methyl-D-erythritol. 2-C-Methyl-D-erythritol 4-phosphate + CTP <=> 4-(Cytidine 5'-diphospho)-2-C-methyl-D-erythritol + Diphosphate (R05633, EC 2.7.7.60). Catalysed by 2-C-methyl-D-erythritol 4-phosphate cytidylyltransferase: QQ39_05485.
Step 4: 4-(Cytidine 5'-diphospho)-2-C-methyl-D-erythritol <=> 2-Phospho-4-(cytidine 5'-diphospho)-2-C-methyl-D-erythritol. 4-(Cytidine 5'-diphospho)-2-C-methyl-D-erythritol + ATP <=> 2-Phospho-4-(cytidine 5'-diphospho)-2-C-methyl-D-erythritol + ADP (R05634, EC 2.7.1.148). Catalysed by 4-diphosphocytidyl-2-C-methyl-D-erythritol kinase: QQ39_10345.
Step 5: 2-Phospho-4-(cytidine 5'-diphospho)-2-C-methyl-D-erythritol <=> 2-C-Methyl-D-erythritol 2,4-cyclodiphosphate. 2-Phospho-4-(cytidine 5'-diphospho)-2-C-methyl-D-erythritol <=> 2-C-Methyl-D-erythritol 2,4-cyclodiphosphate + CMP (R05637, EC 4.6.1.12). Catalysed by 2-C-methyl-D-erythritol 2,4-cyclodiphosphate synthase: ispF (QQ39_05490).
Step 6: 2-C-Methyl-D-erythritol 2,4-cyclodiphosphate <=> 1-Hydroxy-2-methyl-2-butenyl 4-diphosphate. 2-C-Methyl-D-erythritol 2,4-cyclodiphosphate + 2 Reduced ferredoxin <=> 1-Hydroxy-2-methyl-2-butenyl 4-diphosphate + H2O + 2 Oxidized ferredoxin (R08689, EC 1.17.7.1). Catalysed by (E)-4-hydroxy-3-methylbut-2-enyl-diphosphate synthase: QQ39_13605. Alternatively: 1-Hydroxy-2-methyl-2-butenyl 4-diphosphate + H2O + Oxidized flavodoxin <=> 2-C-Methyl-D-erythritol 2,4-cyclodiphosphate + Reduced flavodoxin (R10859, EC 1.17.7.3). Catalysed by (E)-4-hydroxy-3-methylbut-2-enyl-diphosphate synthase: QQ39_13605.
Step 7: 1-Hydroxy-2-methyl-2-butenyl 4-diphosphate <=> Isopentenyl diphosphate. 1-Hydroxy-2-methyl-2-butenyl 4-diphosphate + 2 Reduced ferredoxin + 2 H+ <=> Isopentenyl diphosphate + 2 Oxidized ferredoxin + H2O (R05884, EC 1.17.7.4). Catalysed by 4-hydroxy-3-methylbut-2-en-1-yl diphosphate reductase: ispH (QQ39_04005).
Step 8: Isopentenyl diphosphate <=> Dimethylallyl diphosphate. Reaction R01123. No gene is listed for this step.

Siroheme biosynthesis, glutamyl-tRNA => siroheme (module M00846, partly present):
Step 1: L-Glutamyl-tRNA(Glu) <=> (S)-4-Amino-5-oxopentanoate. Reaction R04109 (hemA), as in step 2 of module M00121.
Step 2: (S)-4-Amino-5-oxopentanoate <=> 5-Aminolevulinate. Reaction R02272 (QQ39_04640), as in step 3 of module M00121.
Step 3: 5-Aminolevulinate <=> Porphobilinogen. Reaction R00036. No gene is listed for this step.
Step 4: Porphobilinogen <=> Hydroxymethylbilane. Reaction R00084 (hemC), as in step 5 of module M00121.
Step 5: Hydroxymethylbilane <=> Uroporphyrinogen III. Reaction R03165 (hemD), as in step 6 of module M00121.
Step 6: Uroporphyrinogen III <=> Precorrin 2. 2 S-Adenosyl-L-methionine + Uroporphyrinogen III <=> 2 S-Adenosyl-L-homocysteine + Precorrin 2 (R03194, EC 2.1.1.107). Catalysed by uroporphyrin-III C-methyltransferase / precorrin-2 dehydrogenase / sirohydrochlorin ferrochelatase: QQ39_06190; uroporphyrin-III C-methyltransferase: QQ39_17640.
Step 7: Precorrin 2 <=> Sirohydrochlorin. Precorrin 2 + NAD+ <=> Sirohydrochlorin + NADH + H+ (R03947, EC 1.3.1.76). Catalysed by uroporphyrin-III C-methyltransferase / precorrin-2 dehydrogenase / sirohydrochlorin ferrochelatase: QQ39_06190.
Step 8: Sirohydrochlorin <=> Siroheme. Siroheme + 2 H+ <=> Fe2+ + Sirohydrochlorin (R02864, EC 4.99.1.4). Catalysed by uroporphyrin-III C-methyltransferase / precorrin-2 dehydrogenase / sirohydrochlorin ferrochelatase: QQ39_06190.

Formaldehyde assimilation, serine pathway (module M00346, partly present):
Step 1: Glycine <=> L-Serine. Reaction R00945 (QQ39_13720), as in step 1 of module M00140.
Step 2: L-Serine <=> Hydroxypyruvate. Reaction R00588. No gene is listed for this step.
Step 3: Hydroxypyruvate <=> D-Glycerate. D-Glycerate + NAD+ <=> Hydroxypyruvate + NADH + H+ (R01388, EC 1.1.1.29, 1.1.1.81). Catalysed by glycerate dehydrogenase: QQ39_02540; glyoxylate/hydroxypyruvate/2-ketogluconate reductase: QQ39_00610.
Step 4: D-Glycerate <=> 2-Phospho-D-glycerate. D-Glycerate + ATP <=> 2-Phospho-D-glycerate + ADP (R08572, EC 2.7.1.165). Catalysed by glycerate 2-kinase: QQ39_03405, QQ39_04705.
Step 5: 2-Phospho-D-glycerate <=> Phosphoenolpyruvate. Reaction R00658 (eno), as in step 2 of module M00003.
Step 6: Phosphoenolpyruvate <=> Oxaloacetate. Reaction R00345 (QQ39_16740), as in step 3 of module M00173.
Step 7: Oxaloacetate <=> (S)-Malate. Reaction R00342 (QQ39_02305), as in step 10 of module M00009.
Step 8: (S)-Malate <=> L-Malyl-CoA. Reaction R01256. No gene is listed for this step.
Step 9: L-Malyl-CoA <=> Glyoxylate. Reaction R00473. No gene is listed for this step.
Step 10: Glyoxylate <=> Glycine. Reaction R00588. No gene is listed for this step.

De novo pyrimidine biosynthesis, glutamine (+ PRPP) => UMP (module M00051, partly present):
Step 1: L-Glutamine <=> Carbamoyl phosphate. 2 ATP + L-Glutamine + HCO3- + H2O <=> 2 ADP + Orthophosphate + L-Glutamate + Carbamoyl phosphate (R00575, EC 6.3.5.5). Catalysed by carbamoyl-phosphate synthase large subunit: carB (QQ39_04020); carbamoyl-phosphate synthase small subunit: QQ39_04015.
Step 2: Carbamoyl phosphate <=> N-Carbamoyl-L-aspartate. Carbamoyl phosphate + L-Aspartate <=> Orthophosphate + N-Carbamoyl-L-aspartate (R01397, EC 2.1.3.2). Catalysed by aspartate carbamoyltransferase catalytic subunit: QQ39_14045.
